One subsystem of 1305786.3 (emmamglass/ProbioticsAndWomensHealth), a genome-scale metabolic model of Kingella kingae KK12: 14 reactions and 15 genes.
The model file names no subsystems; reactions are grouped by the subsystem or pathway that their identifiers have in BiGG, VMH, KEGG or MetaCyc, so a group may be only a fragment of its pathway.
The model names genes by KEGG entries, such as kki:KKKWG1_1513. These are probably homologs, not this organism's own genes.

1. ASNN, EC 3.5.1.1, 3.5.1.38
   L-Asparagine + H2O => L-Aspartate + NH3  (cytosol)
   Genes: kki:KKKWG1_1513

2. 2-oxoglutarate-glutamate aminotransferase, EC 2.6.1.1
   2-Oxoglutarate + L-Aspartate <=> L-Glutamate + Oxaloacetate  (cytosol)
   Genes: kki:KKKWG1_0453

3. Glucosamine--Fructose-6-Phosphate Aminotransferase (Isomerizing), EC 2.6.1.16
   L-Glutamine + D-fructose-6-phosphate <=> L-Glutamate + D-Glucosamine phosphate  (cytosol)
   Genes: kki:KKKWG1_0439

4. GOGAT, EC 1.4.1.13
   NADP + 2 L-Glutamate <=> NADPH + 2-Oxoglutarate + L-Glutamine + H+  (cytosol)
   Genes: kki:KKKWG1_1169 or kki:KKKWG1_1168

5. Glutamate Dehydrogenase 2, EC 1.4.1.3, 1.4.1.4
   H2O + NADP + L-Glutamate <=> NADPH + NH3 + 2-Oxoglutarate + H+  (cytosol)
   Genes: kki:KKKWG1_1169 or kki:KKKWG1_0617 or kki:KKKWG1_1168

6. 2-Oxoglutaramate amidohydrolase, EC 3.5.1.-, 3.5.1.111, 3.5.1.3
   2-Oxoglutaramate + H2O <=> NH3 + 2-Oxoglutarate  (cytosol)
   Genes: hgn:E6W36_08880

7. ALT, EC 2.6.1.2
   2-Oxoglutarate + L-Alanine <=> Pyruvate + L-Glutamate  (cytosol)
   Genes: lhk:LHK_02491

8. (S)-1-Pyrroline-5-Carboxylate:Nadp+ Oxidoreductase, EC 1.5.1.12
   2 H2O + NADP + 1-Pyrroline-5-carboxylate <=> NADPH + L-Glutamate + H+  (cytosol)
   Genes: kki:KKKWG1_1348

9. 1-Pyrroline-5-Carboxylate Dehydrogenase, EC 1.5.1.12
   2 H2O + NAD + 1-Pyrroline-5-carboxylate <=> NADH + L-Glutamate + H+  (cytosol)
   Genes: kki:KKKWG1_1348

10. Glutamate-Ammonia Ligase, EC 6.3.1.2
   ATP + NH3 + L-Glutamate => ADP + Phosphate + L-Glutamine + H+  (cytosol)
   Genes: kki:KKKWG1_1170

11. GLUN, EC 3.5.1.2, 3.5.1.38, 6.3.5.4
   H2O + L-Glutamine => NH3 + L-Glutamate  (cytosol)
   Genes: kki:KKKWG1_0690 or kki:KKKWG1_0692 or haxi:HAALTHF_04080n

12. 2-Oxosuccinamate amidohydrolase, EC 3.5.1.-, 3.5.1.3
   2-Oxosuccinamate + H2O <=> NH3 + Oxaloacetate  (cytosol)
   Genes: hgn:E6W36_08880

13. ARGSS, EC 6.3.4.5
   ATP + L-Aspartate + Citrulline => L-Argininosuccinate + PPi + AMP + 2 H+  (cytosol)
   Genes: kki:KKKWG1_0431

14. 2-(Nomega-L-arginino)succinate arginine-lyase (fumarate-forming), EC 4.3.2.1
   L-Argininosuccinate <=> L-Arginine + Fumarate  (cytosol)
   Genes: kki:KKKWG1_2104

Genes: kki:KKKWG1_1513, kki:KKKWG1_0453, kki:KKKWG1_0439, kki:KKKWG1_0431, kki:KKKWG1_1169, kki:KKKWG1_1168, kki:KKKWG1_0617, kki:KKKWG1_0690, kki:KKKWG1_0692, haxi:HAALTHF_04080n, kki:KKKWG1_2104, hgn:E6W36_08880, kki:KKKWG1_1348, lhk:LHK_02491, kki:KKKWG1_1170

Subsystem: Alanine, aspartate and glutamate metabolism